2702.148 (emmamglass/bacterialvaginosis_interactions): Taurine and hypotaurine metabolism
Organism: Gardnerella vaginalis
3 reactions and 2 genes.
The model file names no subsystems; reactions are grouped by the subsystem or pathway that their identifiers have in BiGG, VMH, KEGG or MetaCyc, so a group may be only a fragment of its pathway.
Identifiers like gva:HMPREF0424_0624 are KEGG genes, often of other species, which seem to stand in for this genome's matching genes.

1. Acetyl-Coa:Phosphate Acetyltransferase, EC 2.3.1.8
   Phosphate + Acetyl-CoA <=> Acetylphosphate + CoA  (cytosol)
   Genes: gva:HMPREF0424_0624

2. Acetate Kinase (Ec:2.7.2.1), EC 2.7.2.15
   ATP + Acetate <=> ADP + Acetylphosphate  (cytosol)
   Genes: gva:HMPREF0424_0623

3. Cysteamine:oxygen oxidoreductase, EC 1.13.11.19
   Cysteamine + O2 <=> Hypotaurine + H+  (cytosol)

Genes: gva:HMPREF0424_0624, gva:HMPREF0424_0623